272831.7 (emmamglass/PATHGENN): Glucosinolate biosynthesis
Organism: Neisseria meningitidis FAM18
6 reactions and 1 gene.
The model file names no subsystems; reactions are grouped by the subsystem or pathway that their identifiers have in BiGG, VMH, KEGG or MetaCyc, so a group may be only a fragment of its pathway.
Identifiers like nmd:NMBG2136_1153 are KEGG genes, often of other species, which seem to stand in for this genome's matching genes.

- 2-(2'-Methylthio)ethylmalate <-> 3-(2'-Methylthio)ethylmalate in the cytosol. 2-(2'-methylthio)ethylmalate hydroxymutase (EC 5.4.4.-), encoded by nmd:NMBG2136_1153.
- 2-(7'-Methylthio)heptylmalate <-> 3-(7'-Methylthio)heptylmalate in the cytosol. 2-(3'-methylthio)heptylmalate hydroxymutase (EC 5.4.4.-), encoded by nmd:NMBG2136_1153.
- 2-(4'-Methylthio)butylmalate <-> 3-(4'-Methylthio)butylmalate in the cytosol. 2-(3'-methylthio)butylmalate hydroxymutase (EC 5.4.4.-), encoded by nmd:NMBG2136_1153.
- 2-(5'-Methylthio)pentylmalate <-> 3-(5'-Methylthio)pentylmalate in the cytosol. 2-(3'-methylthio)pentylmalate hydroxymutase (EC 5.4.4.-), encoded by nmd:NMBG2136_1153.
- 2-(6'-Methylthio)hexylmalate <-> 3-(6'-Methylthio)hexylmalate in the cytosol. 2-(3'-methylthio)hexylmalate hydroxymutase (EC 5.4.4.-), encoded by nmd:NMBG2136_1153.
- 2-(3'-Methylthio)propylmalate <-> 3-(3'-Methylthio)propylmalate in the cytosol. 2-(3'-methylthio)propylmalate hydroxymutase (EC 5.4.4.-), encoded by nmd:NMBG2136_1153.